Organism: Saccharomyces cerevisiae
Category: Metabolite Pathway / Metabolic

Description:
The biosynthesis of cardiolipin (CL) begins in the endoplasmic reticulum. Glycerone phosphate interacts with an NADPH resulting in the release of NADP and glycerol 3-phosphate. Glycerol 3-phosphate reacts with glycerol-3-phosphate O-acyltransferase resulting in the release of 1-acyl-sn-glycerol 3-phosphate (lysophosphatidic acid or LysoPA). The resulting compound reacts with an acyl-CoA via lysophosphatidate acyltransferase, resulting in the release of a phosphatidic acid (PA or 1,2-diacyl-sn-glycerol 3-phosphate). Phosphatidic acid is transported to the mitochondrial outer membrane. Once in, it gets transported into the mitochondrial inner membrane. The phosphatidic acid reacts with cytidine triphosphate through a phosphatidate cytidyltransferase resulting in the release of a CDP-diacylglycerol (CDP-DG). The resulting compound reacts with a glycerol 3-phosphate through a CDP-diacylglycerol-glycerol-3-phosphate 3-phosphatidyltransferase resulting in the release of cytidine monophosphate and phosphatidylglycerophosphate (PGP). PGP reacts with phosphatidylglycerophosphatase GEP4 resulting in the release of phosphatidylglycerol (PG). PG reacts with a CDP-DG through a cardiolipin synthase resulting in the release of CL and cytidine monophosphate. Cardiolipin remodelling begins with the removal of an acyl chain to form 1-monolysocardiolipin (1-MLCL) via the lipase Cld1p. This is followed by the enzyme Taz1p transferring an acyl chain from a phospholipid (e.g. phosphatidylcholine) to reform cardiolipin.

Reactions:
1. Hydrogen Ion + Glycerone phosphate + NADPH => NADP + Glycerol 3-phosphate
2. (2E)-Hexadecenoyl-CoA + Glycerol 3-phosphate => Coenzyme A + 1-palmitoylglycerol 3-phosphate; catalyst: Glycerol-3-phosphate O-acyltransferase (GPT2, SCT1)
3. Palmityl-CoA + 1-palmitoylglycerol 3-phosphate => Coenzyme A + PA(14:0/14:1(11Z)); catalyst: oleoyl-CoA: lysophosphatidate acyltransferase (LOA1, ALE1, TGL4, SLC1, TGL5)
4. Transport: PA(14:0/14:1(11Z)) [Mitochondrial Outer Membrane] => PA(14:0/14:1(11Z)) [Inner Membrane]; transporter: Ups1/Mdm35p heterodimer (UPS1, MDM35)
5. Transport: PA(14:0/14:1(11Z)) [Endoplasmic Reticulum] => PA(14:0/14:1(11Z)) [Mitochondrial Outer Membrane]; transporter: ERMES COMPLEX (MMM1, MDM12, MDM10, MDM34)
6. PA(14:0/14:1(11Z)) + Cytidine triphosphate + Hydrogen Ion => CDP-DG(14:0/14:1(11Z)) + Pyrophosphate; catalyst: Phosphatidate cytidylyltransferase (CDS1, TAM41); EC 2.7.7.41
7. CDP-DG(14:0/14:1(11Z)) + Glycerol 3-phosphate => Cytidine monophosphate + PGP(16:0/16:0) + Hydrogen Ion; catalyst: CDP-diacylglycerol--glycerol-3-phosphate 3-phosphatidyltransferase (PGS1); EC 2.7.8.5
8. Water + PGP(16:0/16:0) => PG(16:0/16:0) + Phosphate; catalyst: Phosphatidylglycerophosphatase GEP4, mitochondrial (GEP4); EC 3.1.3.27
9. PG(16:0/16:0) + CDP-DG(16:1(11Z)/18:1(9Z)) => Cytidine monophosphate + CL(14:0/14:1(11Z)/16:1(11Z)/18:1(9Z)) + Hydrogen Ion; catalyst: Cardiolipin synthase (CMP-forming) (CRD1); EC 2.7.8.41
10. CL(14:0/14:1(11Z)/16:1(11Z)/18:1(9Z)) => CL(14:0/14:1(11Z)/16:1(11Z)/18:1(9Z)) (the change is not specified)
11. CL(14:0/14:1(11Z)/16:1(11Z)/18:1(9Z)) => 1-MLCL(0:0/16:0/16:0/16:0); catalyst: lipase Cldp1 (CENPK1137D_3078)
12. 1-MLCL(0:0/16:0/16:0/16:0) => 2-MLCL(16:0/16:0/16:0/0:0)
13. 2-MLCL(16:0/16:0/16:0/0:0) => 2-MLCL(16:0/16:0/16:0/0:0) (the change is not specified)
14. 2-MLCL(16:0/16:0/16:0/0:0) => CL(14:0/14:1(11Z)/16:1(11Z)/18:1(9Z)); catalyst: transacylase Taz1p (CENPK1137D_1833)

Proteins:
Glycerol-3-phosphate O-acyltransferase 2 (GPT2, P36148); Glycerol-3-phosphate O-acyltransferase 1 (SCT1, P32784); acyl-CoA:lyso-phospholipid acyltransferase (ALE1, Q08548); Probable 1-acyl-sn-glycerol-3-phosphate acyltransferase (SLC1, P33333); Lipase 4 (TGL4, P36165); Lysophosphatidic acid:oleoyl-CoA acyltransferase 1 (LOA1, Q06508); Lipase 5 (TGL5, Q12043); CDP-diacylglycerol--glycerol-3-phosphate 3-phosphatidyltransferase (PGS1, P25578); Phosphatidate cytidylyltransferase, mitochondrial (TAM41, P53230); Phosphatidylglycerophosphatase GEP4, mitochondrial (GEP4, P38812); Protein UPS1, mitochondrial (UPS1, Q05776); Mitochondrial distribution and morphology protein 34 (MDM34, P53083); Phosphatidate cytidylyltransferase (CDS1, P38221); Mitochondrial distribution and morphology protein 35 (MDM35, O60200); Maintenance of mitochondrial morphology protein 1 (MMM1, P41800); Mitochondrial distribution and morphology protein 10 (MDM10, P18409); Mitochondrial distribution and morphology protein 12 (MDM12, Q92328); Cardiolipin synthase (CMP-forming) (CRD1, Q07560); lipase Cldp1 (CENPK1137D_3078, N1P9W4); transacylase Taz1p (CENPK1137D_1833, N1NWI7)

Metabolites:
(2E)-Hexadecenoyl-CoA; 1-MLCL(0:0/16:0/16:0/16:0); 1-palmitoylglycerol 3-phosphate; 2-MLCL(16:0/16:0/16:0/0:0); CDP-DG(14:0/14:1(11Z)); CDP-DG(16:1(11Z)/18:1(9Z)); CL(14:0/14:1(11Z)/16:1(11Z)/18:1(9Z)); Coenzyme A; Cytidine monophosphate; Cytidine triphosphate; Glycerol 3-phosphate; Glycerone phosphate; Hydrogen Ion; NADP; NADPH; PA(14:0/14:1(11Z)); PG(16:0/16:0); PGP(16:0/16:0); Palmityl-CoA; Phosphate; Pyrophosphate; Water

References:
PMID 8196651, PMID 7961476, PMID 15210723, PMID 7476212, PMID 8789261, PMID 9169874, PMID 11544256, PMID 8196765, PMID 24374639, PMID 7608137, PMID 1332308, PMID 8972579, PMID 8203164

Pathway: Cardiolipin Biosynthesis CL(14:0/14:1(11Z)/16:1(11Z)/18:1(9Z)) (SMP0007502, PW008360)